ArabidopsisCoreModel (emilpaulitz/PCM): galactolipid synthesis, prokaryotic pathway
Organism: an organism or community that the file does not name
38 reactions and 10 genes.

1. monogalactosyldiacylglycerol synthase (MGDGS_h1), EC 2.4.1.46
   UDP-alpha-D-galactose [chloroplast] + [GL0201] DG(16:0/16:0) [chloroplastMembrane] -> H+ [chloroplast] + Uridine diphosphate [chloroplast] + [GL0501] MGDG(16:0/16:0) [chloroplastMembrane]
   Genes: At2g11810 or At4g31780 or At5g20410

2. palmitoyl-(glycerolipid) 7-desaturase (FAD5_h1), EC 1.14.19.42
   2 H+ [chloroplast] + O2 [chloroplast] + 2 Reduced ferredoxin [chloroplast] + [GL0501] MGDG(16:0/16:0) [chloroplastMembrane] -> 2 H2O [chloroplast] + 2 Oxidized ferredoxin [chloroplast] + [GL0501] MGDG(16:0/16:1(7Z)) [chloroplastMembrane]
   Genes: At3g15850 or At3g15870

3. palmitoyl-(glycerolipid) 7-desaturase (FAD5_h2), EC 1.14.19.42
   2 H+ [chloroplast] + O2 [chloroplast] + 2 Reduced ferredoxin [chloroplast] + [GL0501] MGDG(16:0/16:1(7Z)) [chloroplastMembrane] -> 2 H2O [chloroplast] + 2 Oxidized ferredoxin [chloroplast] + [GL0501] MGDG(16:1(7Z)/16:1(7Z)) [chloroplastMembrane]
   Genes: At3g15850 or At3g15870

4. omega-6 fatty acid desaturase, chloroplastic (FAD6_h1), EC 1.14.19.23
   2 H+ [chloroplast] + O2 [chloroplast] + 2 Reduced ferredoxin [chloroplast] + [GL0501] MGDG(16:1(7Z)/16:1(7Z)) [chloroplastMembrane] -> 2 H2O [chloroplast] + 2 Oxidized ferredoxin [chloroplast] + [GL0501] MGDG(16:1(7Z)/16:2(7Z,10Z)) [chloroplastMembrane]
   Genes: At4g30950

5. omega-6 fatty acid desaturase, chloroplastic (FAD6_h2), EC 1.14.19.23
   2 H+ [chloroplast] + O2 [chloroplast] + 2 Reduced ferredoxin [chloroplast] + [GL0501] MGDG(16:1(7Z)/16:2(7Z,10Z)) [chloroplastMembrane] -> 2 H2O [chloroplast] + 2 Oxidized ferredoxin [chloroplast] + [GL0501] MGDG(16:2(7Z,10Z)/16:2(7Z,10Z)) [chloroplastMembrane]
   Genes: At4g30950

6. sn-2 acyl-lipid omega-3 desaturase, chloroplastic (FAD7_8_h1), EC 1.14.19.35
   2 H+ [chloroplast] + O2 [chloroplast] + 2 Reduced ferredoxin [chloroplast] + [GL0501] MGDG(16:2(7Z,10Z)/16:2(7Z,10Z)) [chloroplastMembrane] -> 2 H2O [chloroplast] + 2 Oxidized ferredoxin [chloroplast] + [GL0501] MGDG(16:2(7Z,10Z)/16:3(7Z,10Z,13Z)) [chloroplastMembrane]
   Genes: At3g11170 or At5g05580

7. digalactosyldiacylglycerol synthase (DGDGS_h6), EC 2.4.1.241
   UDP-alpha-D-galactose [chloroplast] + [GL0501] MGDG(16:2(7Z,10Z)/16:3(7Z,10Z,13Z)) [chloroplastMembrane] -> H+ [chloroplast] + Uridine diphosphate [chloroplast] + [GL0501] DGDG(16:2(7Z,10Z)/16:3(7Z,10Z,13Z)) [chloroplastMembrane]
   Genes: At3g11670 or At4g00550

8. digalactosyldiacylglycerol synthase (DGDGS_h5), EC 2.4.1.241
   UDP-alpha-D-galactose [chloroplast] + [GL0501] MGDG(16:2(7Z,10Z)/16:2(7Z,10Z)) [chloroplastMembrane] -> H+ [chloroplast] + Uridine diphosphate [chloroplast] + [GL0501] DGDG(16:2(7Z,10Z)/16:2(7Z,10Z)) [chloroplastMembrane]
   Genes: At3g11670 or At4g00550

9. sn-2 acyl-lipid omega-3 desaturase, chloroplastic (FAD7_8_h7), EC 1.14.19.35
   2 H+ [chloroplast] + O2 [chloroplast] + 2 Reduced ferredoxin [chloroplast] + [GL0501] DGDG(16:2(7Z,10Z)/16:2(7Z,10Z)) [chloroplastMembrane] -> 2 H2O [chloroplast] + 2 Oxidized ferredoxin [chloroplast] + [GL0501] DGDG(16:2(7Z,10Z)/16:3(7Z,10Z,13Z)) [chloroplastMembrane]
   Genes: At3g11170 or At5g05580

10. digalactosyldiacylglycerol synthase (DGDGS_h4), EC 2.4.1.241
   UDP-alpha-D-galactose [chloroplast] + [GL0501] MGDG(16:1(7Z)/16:2(7Z,10Z)) [chloroplastMembrane] -> H+ [chloroplast] + Uridine diphosphate [chloroplast] + [GL0501] DGDG(16:1(7Z)_16:2(7Z,10Z)) [chloroplastMembrane]
   Genes: At3g11670 or At4g00550

11. omega-6 fatty acid desaturase, chloroplastic (FAD6_h9), EC 1.14.19.23
   2 H+ [chloroplast] + O2 [chloroplast] + 2 Reduced ferredoxin [chloroplast] + [GL0501] DGDG(16:1(7Z)_16:2(7Z,10Z)) [chloroplastMembrane] -> 2 H2O [chloroplast] + 2 Oxidized ferredoxin [chloroplast] + [GL0501] DGDG(16:2(7Z,10Z)/16:2(7Z,10Z)) [chloroplastMembrane]
   Genes: At4g30950

12. digalactosyldiacylglycerol synthase (DGDGS_h3), EC 2.4.1.241
   UDP-alpha-D-galactose [chloroplast] + [GL0501] MGDG(16:1(7Z)/16:1(7Z)) [chloroplastMembrane] -> H+ [chloroplast] + Uridine diphosphate [chloroplast] + [GL0501] DGDG(16:1(7Z)/16:1(7Z)) [chloroplastMembrane]
   Genes: At3g11670 or At4g00550

13. omega-6 fatty acid desaturase, chloroplastic (FAD6_h8), EC 1.14.19.23
   2 H+ [chloroplast] + O2 [chloroplast] + 2 Reduced ferredoxin [chloroplast] + [GL0501] DGDG(16:1(7Z)/16:1(7Z)) [chloroplastMembrane] -> 2 H2O [chloroplast] + 2 Oxidized ferredoxin [chloroplast] + [GL0501] DGDG(16:1(7Z)_16:2(7Z,10Z)) [chloroplastMembrane]
   Genes: At4g30950

14. omega-6 fatty acid desaturase, chloroplastic (FAD6_h7), EC 1.14.19.23
   2 H+ [chloroplast] + O2 [chloroplast] + 2 Reduced ferredoxin [chloroplast] + [GL0501] MGDG(16:0/16:1(7Z)) [chloroplastMembrane] -> 2 H2O [chloroplast] + 2 Oxidized ferredoxin [chloroplast] + [GL0501] MGDG(16:0/16:2(7Z,10Z)) [chloroplastMembrane]
   Genes: At4g30950

15. sn-2 acyl-lipid omega-3 desaturase, chloroplastic (FAD7_8_h2), EC 1.14.19.35
   2 H+ [chloroplast] + O2 [chloroplast] + 2 Reduced ferredoxin [chloroplast] + [GL0501] MGDG(16:0/16:2(7Z,10Z)) [chloroplastMembrane] -> 2 H2O [chloroplast] + 2 Oxidized ferredoxin [chloroplast] + [GL0501] MGDG(16:0/16:3(7Z,10Z,13Z)) [chloroplastMembrane]
   Genes: At3g11170 or At5g05580

16. digalactosyldiacylglycerol synthase (DGDGS_h2), EC 2.4.1.241
   UDP-alpha-D-galactose [chloroplast] + [GL0501] MGDG(16:0/16:1(7Z)) [chloroplastMembrane] -> H+ [chloroplast] + Uridine diphosphate [chloroplast] + [GL0501] DGDG(16:0_16:1(7Z)) [chloroplastMembrane]
   Genes: At3g11670 or At4g00550

17. digalactosyldiacylglycerol synthase (DGDGS_h1), EC 2.4.1.241
   UDP-alpha-D-galactose [chloroplast] + [GL0501] MGDG(16:0/16:0) [chloroplastMembrane] -> H+ [chloroplast] + Uridine diphosphate [chloroplast] + [GL0501] DGDG(16:0/16:0) [chloroplastMembrane]
   Genes: At3g11670 or At4g00550

18. monogalactosyldiacylglycerol synthase (MGDGS_h2), EC 2.4.1.46
   UDP-alpha-D-galactose [chloroplast] + [GL0201] DG(18:1(9Z)/16:0), prokaryotic [chloroplastMembrane] -> H+ [chloroplast] + Uridine diphosphate [chloroplast] + [GL0501] MGDG(18:1(9Z)/16:0), prokaryotic [chloroplastMembrane]
   Genes: At2g11810 or At4g31780 or At5g20410

19. palmitoyl-(glycerolipid) 7-desaturase (FAD5_h3), EC 1.14.19.42
   2 H+ [chloroplast] + O2 [chloroplast] + 2 Reduced ferredoxin [chloroplast] + [GL0501] MGDG(18:1(9Z)/16:0), prokaryotic [chloroplastMembrane] -> 2 H2O [chloroplast] + 2 Oxidized ferredoxin [chloroplast] + [GL0501] MGDG(18:1(9Z)/16:1(7Z)), prokaryotic [chloroplastMembrane]
   Genes: At3g15850 or At3g15870

20. omega-6 fatty acid desaturase, chloroplastic (FAD6_h3), EC 1.14.19.23
   2 H+ [chloroplast] + O2 [chloroplast] + 2 Reduced ferredoxin [chloroplast] + [GL0501] MGDG(18:1(9Z)/16:1(7Z)), prokaryotic [chloroplastMembrane] -> 2 H2O [chloroplast] + 2 Oxidized ferredoxin [chloroplast] + [GL0501] MGDG(18:2(9Z,12Z)/16:1(7Z)), prokaryotic [chloroplastMembrane]
   Genes: At4g30950

21. omega-6 fatty acid desaturase, chloroplastic (FAD6_h5), EC 1.14.19.23
   2 H+ [chloroplast] + O2 [chloroplast] + 2 Reduced ferredoxin [chloroplast] + [GL0501] MGDG(18:2(9Z,12Z)/16:1(7Z)), prokaryotic [chloroplastMembrane] -> 2 H2O [chloroplast] + 2 Oxidized ferredoxin [chloroplast] + [GL0501] MGDG(18:2(9Z,12Z)/16:2(7Z,10Z)), prokaryotic [chloroplastMembrane]
   Genes: At4g30950

22. sn-2 acyl-lipid omega-3 desaturase, chloroplastic (FAD7_8_h3), EC 1.14.19.35
   2 H+ [chloroplast] + O2 [chloroplast] + 2 Reduced ferredoxin [chloroplast] + [GL0501] MGDG(18:2(9Z,12Z)/16:2(7Z,10Z)), prokaryotic [chloroplastMembrane] -> 2 H2O [chloroplast] + 2 Oxidized ferredoxin [chloroplast] + [GL0501] MGDG(18:2(9Z,12Z)/16:3(7Z,10Z,13Z)), prokaryotic [chloroplastMembrane]
   Genes: At3g11170 or At5g05580

23. sn-2 acyl-lipid omega-3 desaturase, chloroplastic (FAD7_8_h5), EC 1.14.19.35
   2 H+ [chloroplast] + O2 [chloroplast] + 2 Reduced ferredoxin [chloroplast] + [GL0501] MGDG(18:2(9Z,12Z)/16:3(7Z,10Z,13Z)), prokaryotic [chloroplastMembrane] -> 2 H2O [chloroplast] + 2 Oxidized ferredoxin [chloroplast] + [GL0501] MGDG(18:3(9Z,12Z,15Z)/16:3(7Z,10Z,13Z)), prokaryotic [chloroplastMembrane]
   Genes: At3g11170 or At5g05580

24. digalactosyldiacylglycerol synthase (DGDGS_h12), EC 2.4.1.241
   UDP-alpha-D-galactose [chloroplast] + [GL0501] MGDG(18:3(9Z,12Z,15Z)/16:3(7Z,10Z,13Z)), prokaryotic [chloroplastMembrane] -> H+ [chloroplast] + Uridine diphosphate [chloroplast] + [GL0501] DGDG(18:3(9Z,12Z,15Z)/16:3(7Z,10Z,13Z)), prokaryotic [chloroplastMembrane]
   Genes: At3g11670 or At4g00550

25. digalactosyldiacylglycerol synthase (DGDGS_h11), EC 2.4.1.241
   UDP-alpha-D-galactose [chloroplast] + [GL0501] MGDG(18:2(9Z,12Z)/16:3(7Z,10Z,13Z)), prokaryotic [chloroplastMembrane] -> H+ [chloroplast] + Uridine diphosphate [chloroplast] + [GL0501] DGDG(18:2(9Z,12Z)/16:3(7Z,10Z,13Z)), prokaryotic [chloroplastMembrane]
   Genes: At3g11670 or At4g00550

26. sn-2 acyl-lipid omega-3 desaturase, chloroplastic (FAD7_8_h10), EC 1.14.19.35
   2 H+ [chloroplast] + O2 [chloroplast] + 2 Reduced ferredoxin [chloroplast] + [GL0501] DGDG(18:2(9Z,12Z)/16:3(7Z,10Z,13Z)), prokaryotic [chloroplastMembrane] -> 2 H2O [chloroplast] + 2 Oxidized ferredoxin [chloroplast] + [GL0501] DGDG(18:3(9Z,12Z,15Z)/16:3(7Z,10Z,13Z)), prokaryotic [chloroplastMembrane]
   Genes: At3g11170 or At5g05580

27. sn-2 acyl-lipid omega-3 desaturase, chloroplastic (FAD7_8_h4), EC 1.14.19.35
   2 H+ [chloroplast] + O2 [chloroplast] + 2 Reduced ferredoxin [chloroplast] + [GL0501] MGDG(18:2(9Z,12Z)/16:2(7Z,10Z)), prokaryotic [chloroplastMembrane] -> 2 H2O [chloroplast] + 2 Oxidized ferredoxin [chloroplast] + [GL0501] MGDG(18:3(9Z,12Z,15Z)/16:2(7Z,10Z)), prokaryotic [chloroplastMembrane]
   Genes: At3g11170 or At5g05580

28. sn-2 acyl-lipid omega-3 desaturase, chloroplastic (FAD7_8_h6), EC 1.14.19.35
   2 H+ [chloroplast] + O2 [chloroplast] + 2 Reduced ferredoxin [chloroplast] + [GL0501] MGDG(18:3(9Z,12Z,15Z)/16:2(7Z,10Z)), prokaryotic [chloroplastMembrane] -> 2 H2O [chloroplast] + 2 Oxidized ferredoxin [chloroplast] + [GL0501] MGDG(18:3(9Z,12Z,15Z)/16:3(7Z,10Z,13Z)), prokaryotic [chloroplastMembrane]
   Genes: At3g11170 or At5g05580

29. digalactosyldiacylglycerol synthase (DGDGS_h10), EC 2.4.1.241
   UDP-alpha-D-galactose [chloroplast] + [GL0501] MGDG(18:2(9Z,12Z)/16:2(7Z,10Z)), prokaryotic [chloroplastMembrane] -> H+ [chloroplast] + Uridine diphosphate [chloroplast] + [GL0501] DGDG(18:2(9Z,12Z)/16:2(7Z,10Z)), prokaryotic [chloroplastMembrane]
   Genes: At3g11670 or At4g00550

30. sn-2 acyl-lipid omega-3 desaturase, chloroplastic (FAD7_8_h9), EC 1.14.19.35
   2 H+ [chloroplast] + O2 [chloroplast] + 2 Reduced ferredoxin [chloroplast] + [GL0501] DGDG(18:2(9Z,12Z)/16:2(7Z,10Z)), prokaryotic [chloroplastMembrane] -> 2 H2O [chloroplast] + 2 Oxidized ferredoxin [chloroplast] + [GL0501] DGDG(18:3(9Z,12Z,15Z)/16:2(7Z,10Z)), prokaryotic [chloroplastMembrane]
   Genes: At3g11170 or At5g05580

31. digalactosyldiacylglycerol synthase (DGDGS_h9), EC 2.4.1.241
   UDP-alpha-D-galactose [chloroplast] + [GL0501] MGDG(18:2(9Z,12Z)/16:1(7Z)), prokaryotic [chloroplastMembrane] -> H+ [chloroplast] + Uridine diphosphate [chloroplast] + [GL0501] DGDG(18:2(9Z,12Z)/16:1(7Z)), prokaryotic [chloroplastMembrane]
   Genes: At3g11670 or At4g00550

32. omega-6 fatty acid desaturase, chloroplastic (FAD6_h4), EC 1.14.19.23
   2 H+ [chloroplast] + O2 [chloroplast] + 2 Reduced ferredoxin [chloroplast] + [GL0501] MGDG(18:1(9Z)/16:1(7Z)), prokaryotic [chloroplastMembrane] -> 2 H2O [chloroplast] + 2 Oxidized ferredoxin [chloroplast] + [GL0501] MGDG(18:1(9Z)/16:2(7Z,10Z)), prokaryotic [chloroplastMembrane]
   Genes: At4g30950

33. omega-6 fatty acid desaturase, chloroplastic (FAD6_h6), EC 1.14.19.23
   2 H+ [chloroplast] + O2 [chloroplast] + 2 Reduced ferredoxin [chloroplast] + [GL0501] MGDG(18:1(9Z)/16:2(7Z,10Z)), prokaryotic [chloroplastMembrane] -> 2 H2O [chloroplast] + 2 Oxidized ferredoxin [chloroplast] + [GL0501] MGDG(18:2(9Z,12Z)/16:2(7Z,10Z)), prokaryotic [chloroplastMembrane]
   Genes: At4g30950

34. digalactosyldiacylglycerol synthase (DGDGS_h8), EC 2.4.1.241
   UDP-alpha-D-galactose [chloroplast] + [GL0501] MGDG(18:1(9Z)/16:1(7Z)), prokaryotic [chloroplastMembrane] -> H+ [chloroplast] + Uridine diphosphate [chloroplast] + [GL0501] DGDG(18:1(9Z)/16:1(7Z)), prokaryotic [chloroplastMembrane]
   Genes: At3g11670 or At4g00550

35. digalactosyldiacylglycerol synthase (DGDGS_h7), EC 2.4.1.241
   UDP-alpha-D-galactose [chloroplast] + [GL0501] MGDG(18:1(9Z)/16:0), prokaryotic [chloroplastMembrane] -> H+ [chloroplast] + Uridine diphosphate [chloroplast] + [GL0501] DGDG(18:1(9Z)/16:0), prokaryotic [chloroplastMembrane]
   Genes: At3g11670 or At4g00550

36. omega-6 fatty acid desaturase, chloroplastic (FAD6_h10), EC 1.14.19.23
   2 H+ [chloroplast] + O2 [chloroplast] + 2 Reduced ferredoxin [chloroplast] + [GL0501] DGDG(18:1(9Z)/16:0), prokaryotic [chloroplastMembrane] -> 2 H2O [chloroplast] + 2 Oxidized ferredoxin [chloroplast] + [GL0501] DGDG(18:2(9Z,12Z)/16:0), prokaryotic [chloroplastMembrane]
   Genes: At4g30950

37. sn-2 acyl-lipid omega-3 desaturase, chloroplastic (FAD7_8_h8), EC 1.14.19.35
   2 H+ [chloroplast] + O2 [chloroplast] + 2 Reduced ferredoxin [chloroplast] + [GL0501] DGDG(18:2(9Z,12Z)/16:0), prokaryotic [chloroplastMembrane] -> 2 H2O [chloroplast] + 2 Oxidized ferredoxin [chloroplast] + [GL0501] DGDG(18:3(9Z,12Z,15Z)/16:0), prokaryotic [chloroplastMembrane]
   Genes: At3g11170 or At5g05580

38. omega-6 fatty acid desaturase, chloroplastic (FAD6_h11), EC 1.14.19.23
   2 H+ [chloroplast] + O2 [chloroplast] + 2 Reduced ferredoxin [chloroplast] + [GL0501] DGDG(18:1(9Z)/16:2(7Z,10Z)), prokaryotic [chloroplastMembrane] -> 2 H2O [chloroplast] + 2 Oxidized ferredoxin [chloroplast] + [GL0501] DGDG(18:2(9Z,12Z)/16:2(7Z,10Z)), prokaryotic [chloroplastMembrane]
   Genes: At4g30950

Genes: At2g11810, At4g31780, At5g20410, At3g15850, At3g15870, At4g30950, At3g11170, At5g05580, At3g11670, At4g00550